One subsystem of Path2Models BMID000000142636, a genome-scale metabolic model of Corynebacterium pseudotuberculosis 258: 3 reactions and 4 genes.
The model assigns no subsystems; reactions are grouped by the KEGG pathway of their KEGG reaction, so a group may be only a fragment of its pathway. Arrows are two-way because the pipeline did not curate directions.

1. L-Alanine:NAD+ oxidoreductase (deaminating), EC 1.4.1.1
   H2O + L-alanine zwitterion + NAD(+) <-> H(+) + NADH(2-) + NH4(+) + pyruvate  (intracellular)
   Genes: Cp258_1361 or Cp258_1941

2. acetyl-CoA:phosphate acetyltransferase, EC 2.3.1.8
   CoA + acetyl phosphate(2-) <-> acetyl-CoA(4-) + phosphate  (intracellular)
   Genes: Cp258_1849

3. ATP:acetate phosphotransferase, EC 2.7.2.1, 2.7.2.15
   acetyl phosphate(2-) + ADP <-> acetate + ATP  (intracellular)
   Genes: Cp258_1848

Genes: Cp258_1361, Cp258_1941, Cp258_1849, Cp258_1848

Subsystem: Taurine and hypotaurine metabolism